# De Novo Triacylglycerol Biosynthesis TG(15:0/16:0/20:1(11Z)) (SMP0064781, PW065791)

Organism: Mus musculus
Category: Metabolic

## Summary
A triglyceride (TG, triacylglycerol, TAG, or triacylglyceride) is an ester derived from glycerol and three fatty acids. Triglycerides are the main constituents of body fat in humans and other animals, as well as vegetable fat. They are also present in the blood to enable the bidirectional transference of adipose fat and blood glucose from the liver, and are a major component of human skin oils (Wikipedia). De novo biosynthesis of triglycerides is also known as the phosphatidic acid pathway, and it is mainly associated with the liver and adipose tissue. All membrane-localized enzymes are coloured dark green in the image. First, dihydroxyacetone phosphate (or glycerone phosphate) from glycolysis is used by the cytosolic enzyme glycerol-3-phosphate dehydrogenase [NAD(+)] to synthesize sn-glycerol 3-phosphate. Second, the mitochondrial outer membrane enzyme glycerol-3-phosphate acyltransferase esterifies an acyl-group to the sn-1 position of sn-glycerol 3-phosphate to form 1-acyl-sn-glycerol 3-phosphate (lysophosphatidic acid or LPA). The next three steps are localized to the endoplasmic reticulum membrane. The enzyme 1-acyl-sn-glycerol-3-phosphate acyltransferase converts LPA into phosphatidic acid (1,2-diacyl-sn-glycerol 3-phosphate) by esterifying an acyl-group to the sn-2 position of the glycerol backbone. Next, magnesium-dependent phosphatidate phosphatase catalyzes the conversion of phosphatidic acid into diacylglycerol. Last, the enzyme diacylglycerol O-acyltransferase synthesizes triacylglycerol from diacylglycerol and a fatty acyl-CoA.

## Steps
1. NADH + Dihydroxyacetone phosphate + Hydrogen Ion => NAD + Glycerol 3-phosphate; catalysed by Glycerol-3-phosphate dehydrogenase [NAD(+)], cytoplasmic (Gpd1)
2. Pentadecanoyl-CoA + Glycerol 3-phosphate => Coenzyme A + LPA(15:0/0:0); catalysed by Glycerol-3-phosphate acyltransferase 1, mitochondrial (Gpam)
3. Transport: LPA(15:0/0:0) [Mitochondrial Outer Membrane] => LPA(15:0/0:0) [Endoplasmic Reticulum Membrane]
4. Palmityl-CoA + LPA(15:0/0:0) => Coenzyme A + PA(15:0/16:0); catalysed by 1-acyl-sn-glycerol-3-phosphate acyltransferase beta (Agpat2)
5. Water + PA(15:0/16:0) => DG(15:0/16:0/0:0) + Phosphate; catalysed by Phosphatidate phosphatase LPIN1 (Lpin1)
6. DG(15:0/16:0/0:0) + Gondoyl-CoA => Coenzyme A + TG(15:0/16:0/20:1(11Z)); catalysed by Diacylglycerol O-acyltransferase 1 (Dgat1)

## Linked pathways
Glycolysis via Dihydroxyacetone phosphate

## Proteins
Diacylglycerol O-acyltransferase 1 (Dgat1, Q9Z2A7); Glycerol-3-phosphate acyltransferase 1, mitochondrial (Gpam, Q61586); Phosphatidate phosphatase LPIN1 (Lpin1, Q91ZP3); 1-acyl-sn-glycerol-3-phosphate acyltransferase beta (Agpat2, Q8K3K7); Glycerol-3-phosphate dehydrogenase [NAD(+)], cytoplasmic (Gpd1, P13707)

## Metabolites
Coenzyme A; DG(15:0/16:0/0:0); Dihydroxyacetone phosphate; Glycerol 3-phosphate; Gondoyl-CoA; Hydrogen Ion; LPA(15:0/0:0); NAD; NADH; PA(15:0/16:0); Palmityl-CoA; Pentadecanoyl-CoA; Phosphate; TG(15:0/16:0/20:1(11Z)); Water